Fatty acid elongation (even-chain) in Homo sapiens
Subsystem of Generic genome-scale metabolic model of Homo sapiens (QuantitativeBiology/ai-hackathon-humangem), a genome-scale metabolic model of Homo sapiens. It holds 20 reactions and 15 genes.

1. very-long-chain 3-oxoacyl-CoA synthase (malonyl-CoA) (MAR02190), EC 2.3.1.199
   H+ + malonyl-CoA + palmitoyl-CoA → 3-oxooctadecanoyl-CoA + CO2 + CoA  (cytosol)
   Genes: ELOVL5 or ELOVL1 or ELOVL4 or ELOVL3 or ELOVL7 or ELOVL6 or ELOVL2
   Evidence: PMID 16564093, 19505953, 17583696, 12032166, 11567032

2. 3-hydroxyoctadecanoyl-CoA:NADP+ oxidoreductase (MAR02191), EC 1.1.1.330
   3-oxooctadecanoyl-CoA + H+ + NADPH → 3-hydroxyoctadecanoyl-CoA + NADP+  (cytosol)
   Genes: HSD17B12
   Evidence: PMID 10479480, 12482854

3. very-long-chain (3R)-3-hydroxyacyl-CoA dehydratase (3-hydroxyoctadecanoyl-CoA) (MAR02193), EC 4.2.1.134
   3-hydroxyoctadecanoyl-CoA → (2E)-octadecenoyl-CoA + H2O  (cytosol)
   Genes: HACD3 or HIGD2A or HACD1 or HACD4 or HACD2
   Evidence: PMID 16564093, 4379659

4. octadecanoyl-CoA:NADP+ trans-2-oxidoreductase (MAR02194), EC 1.3.1.93
   (2E)-octadecenoyl-CoA + H+ + NADPH → NADP+ + stearoyl-CoA  (cytosol)
   Genes: TECR or TECRL
   Evidence: PMID 12482854, 10479480

5. very-long-chain 3-oxoacyl-CoA synthase (malonyl-CoA) (MAR02201), EC 2.3.1.199
   H+ + malonyl-CoA + stearoyl-CoA → 3-oxoeicosanoyl-CoA + CO2 + CoA  (cytosol)
   Genes: ELOVL5 or ELOVL1 or ELOVL4 or ELOVL3 or ELOVL7 or ELOVL6 or ELOVL2
   Evidence: PMID 10479480

6. hydroxysteroid 17-beta dehydrogenase (3-oxoeicosanoyl-CoA) (MAR02202), EC 1.1.1.330
   3-oxoeicosanoyl-CoA + H+ + NADPH → 3-hydroxyeicosanoyl-CoA + NADP+  (cytosol)
   Genes: HSD17B12
   Evidence: PMID 10479480

7. very-long-chain (3R)-3-hydroxyacyl-CoA dehydratase (3-hydroxyeicosanoyl-CoA) (MAR02203), EC 4.2.1.134
   3-hydroxyeicosanoyl-CoA → (2E)-eicosenoyl-CoA + H2O  (cytosol)
   Genes: HACD3 or HIGD2A or HACD1 or HACD4 or HACD2
   Evidence: PMID 10479480

8. very-long-chain enoyl-CoA reductase ((2E)-eicosenoyl-CoA) (MAR02204), EC 1.3.1.93
   (2E)-eicosenoyl-CoA + H+ + NADPH → eicosanoyl-CoA + NADP+  (cytosol)
   Genes: TECR or TECRL
   Evidence: PMID 10479480

9. very-long-chain 3-oxoacyl-CoA synthase (eicosanoyl-CoA) (MAR02205), EC 2.3.1.199
   eicosanoyl-CoA + H+ + malonyl-CoA → 3-oxodocosanoyl-CoA + CO2 + CoA  (cytosol)
   Genes: ELOVL5 or ELOVL1 or ELOVL4 or ELOVL3 or ELOVL7 or ELOVL6 or ELOVL2
   Evidence: PMID 10479480, 19826053

10. hydroxysteroid 17-beta dehydrogenase (3-oxodocosanoyl-CoA) (MAR02208), EC 1.1.1.330
   3-oxodocosanoyl-CoA + H+ + NADPH → 3-hydroxydocosanoyl-CoA + NADP+  (cytosol)
   Genes: HSD17B12
   Evidence: PMID 10479480

11. very-long-chain (3R)-3-hydroxyacyl-CoA dehydratase (3-hydroxydocosanoyl-CoA) (MAR02209), EC 4.2.1.134
   3-hydroxydocosanoyl-CoA → (2E)-docosenoyl-CoA + H2O  (cytosol)
   Genes: HACD3 or HIGD2A or HACD1 or HACD4 or HACD2
   Evidence: PMID 10479480

12. very-long-chain enoyl-CoA reductase ((2E)-docosenoyl-CoA) (MAR02210), EC 1.3.1.93
   (2E)-docosenoyl-CoA + H+ + NADPH → docosanoyl-CoA + NADP+  (cytosol)
   Genes: TECR or TECRL
   Evidence: PMID 10479480

13. very-long-chain 3-oxoacyl-CoA synthase (docosanoyl-CoA) (MAR02211), EC 2.3.1.199
   docosanoyl-CoA + H+ + malonyl-CoA → 3-oxotetracosanoyl-CoA + CO2 + CoA  (cytosol)
   Genes: ELOVL5 or ELOVL1 or ELOVL4 or ELOVL3 or ELOVL7 or ELOVL6 or ELOVL2
   Evidence: PMID 10479480

14. hydroxysteroid 17-beta dehydrogenase (3-oxotetracosanoyl-CoA) (MAR02212), EC 1.1.1.330
   3-oxotetracosanoyl-CoA + H+ + NADPH → 3-hydroxytetracosanoyl-CoA + NADP+  (cytosol)
   Genes: HSD17B12
   Evidence: PMID 10479480

15. very-long-chain (3R)-3-hydroxyacyl-CoA dehydratase (3-hydroxytetracosanoyl-CoA) (MAR02213), EC 4.2.1.134
   3-hydroxytetracosanoyl-CoA → (2E)-tetracosenoyl-CoA + H2O  (cytosol)
   Genes: HACD3 or HIGD2A or HACD1 or HACD4 or HACD2
   Evidence: PMID 10479480

16. very-long-chain enoyl-CoA reductase ((2E)-tetracosenoyl-CoA) (MAR02214), EC 1.3.1.93
   (2E)-tetracosenoyl-CoA + H+ + NADPH → NADP+ + tetracosanoyl-CoA  (cytosol)
   Genes: TECR or TECRL
   Evidence: PMID 10479480

17. very-long-chain 3-oxoacyl-CoA synthase (malonyl-CoA) (MAR02215), EC 2.3.1.199
   H+ + malonyl-CoA + tetracosanoyl-CoA → 3-oxohexacosanoyl-CoA + CO2 + CoA  (cytosol)
   Genes: ELOVL5 or ELOVL1 or ELOVL4 or ELOVL3 or ELOVL7 or ELOVL6 or ELOVL2
   Evidence: PMID 18728184, 16036915

18. hydroxysteroid 17-beta dehydrogenase (3-oxohexacosanoyl-CoA) (MAR02217), EC 1.1.1.330
   3-oxohexacosanoyl-CoA + H+ + NADPH → 3-hydroxyhexacosanoyl-CoA + NADP+  (cytosol)
   Genes: HSD17B12

19. very-long-chain (3R)-3-hydroxyacyl-CoA dehydratase (3-hydroxyhexacosanoyl-CoA) (MAR02218), EC 4.2.1.134
   3-hydroxyhexacosanoyl-CoA → (2E)-hexacosenoyl-CoA + H2O  (cytosol)
   Genes: HACD3 or HIGD2A or HACD1 or HACD4 or HACD2

20. very-long-chain enoyl-CoA reductase ((2E)-hexacosenoyl-CoA) (MAR02219), EC 1.3.1.93
   (2E)-hexacosenoyl-CoA + H+ + NADPH → hexacosanoyl-CoA + NADP+  (cytosol)
   Genes: TECR or TECRL

Genes: ELOVL5, ELOVL1, ELOVL4, ELOVL3, ELOVL7, ELOVL6, ELOVL2, HSD17B12, HACD3, HIGD2A, HACD1, HACD4, HACD2, TECR, TECRL